One subsystem of 2026092.4 (emmamglass/bacterialvaginosis_interactions), a genome-scale metabolic model of Bifidobacteriaceae bacterium GH005: 8 reactions and 6 genes.
The model file names no subsystems; reactions are grouped by the subsystem or pathway that their identifiers have in BiGG, VMH, KEGG or MetaCyc, so a group may be only a fragment of its pathway.
Gene identifiers with a prefix, such as slac:SKTS_14590, appear to be sequence matches in KEGG and can belong to other species.

1. Udp-N-Acetylmuramoyl-L-Alanyl-D-Glutamyl-L-Lysine:Alanyl-D-Alanine Ligase (Adp-Forming), EC 6.3.2.10
   UDP-N-acetylmuramoyl-L-alanyl-D-glutamyl-L-lysine + ATP + Ala-Ala <-> UDP-N-acetylmuramoyl-L-alanyl-D-glutamyl-L-lysyl-D-alanyl-D-alanine + ADP + Phosphate + H+  (cytosol)
   Genes: slac:SKTS_14590 or gva:HMPREF0424_1105

2. Undecaprenyl-diphosphate phosphohydrolase, EC 3.6.1.27
   Bactoprenyl diphosphate + H2O -> Undecaprenylphosphate + Phosphate + 2 H+  (cytosol)
   Genes: slu:KE3_1649

3. Udpmurac(Oyl-L-Ala-D-Gamma-Glu-L-Lys-D-Ala-D-Ala):Undecaprenyl-Phosphate Phospho-N-Acetylmuramoyl-Pentapeptide-Transferase, EC 2.7.8.13
   UDPMurAc(oyl-L-Ala-D-gamma-Glu-L-Lys-D-Ala-D-Ala) + Undecaprenylphosphate <-> MurAc(oyl-L-Ala-D-gamma-Glu-L-Lys-D-Ala-D-Ala)-diphospho- undecaprenol + UMP  (cytosol)
   Genes: gva:HMPREF0424_1104

4. Udp-N-Acetylmuramoyl-L-Alanyl-Gamma-D-Glutamyl-Meso-2,6-Diaminopimeloyl-D-Alanyl-D-Alanine:Undecaprenyl-Phosphate Phospho-N-Acetylmuramoyl-Pentapeptide-Transferase, EC 2.7.8.13
   Undecaprenylphosphate + UDP-N-acetylmuramoyl-L-alanyl-D-glutamyl-6-carboxy-L-lysyl-D-alanyl- D-alanine <-> UMP + Undecaprenyl-diphospho-N-acetylmuramoyl-L-alanyl-D-glutamyl-meso-2-6-diaminopimeloyl-D-alanyl-D-alanine  (cytosol)
   Genes: gva:HMPREF0424_1104

5. Udp-N-Acetyl-D-Glucosamine:Undecaprenyl-Diphospho-N-Acetylmuramoyl-L-Alanyl-Gamma-D-Glutamyl-Meso-2,6-Diaminopimeloyl-D-Alanyl-D-Alanine 4-Beta-N-Acetylglucosaminlytransferase, EC 2.4.1.227
   Undecaprenyl-diphospho-N-acetylmuramoyl-L-alanyl-D-glutamyl-meso-2-6-diaminopimeloyl-D-alanyl-D-alanine + UDP-N-acetylglucosamine <-> Undecaprenyl-diphospho-N-acetylmuramoyl--N-acetylglucosamine-L-ala-D-glu-meso-2-6-diaminopimeloyl-D-ala-D-ala + UDP  (cytosol)
   Genes: lxy:O159_16300 or gva:HMPREF0424_1101

6. Udp-N-Acetyl-D-Glucosamine:N-Acetyl-Alpha-D-Muramyl(Oyl-L-Ala-Gamma-D-Glu-L-Lys-D-Ala-D-Ala)-Diphosphoundecaprenol 4-Beta-N-Acetylglucosaminlytransferase, EC 2.4.1.227
   MurAc(oyl-L-Ala-D-gamma-Glu-L-Lys-D-Ala-D-Ala)-diphospho- undecaprenol + UDP-N-acetylglucosamine <-> Undecaprenyl-diphospho-N-acetylmuramoyl-(N-acetylglucosamine)-L-alanyl-gamma-D-glutamyl-L-lysyl-D-alanyl-D-alanine + UDP  (cytosol)
   Genes: lxy:O159_16300 or gva:HMPREF0424_1101

7. UDP-N-acetylmuramoyl-L-alanyl-D-glutamate:L-lysine ligase, EC 6.3.2.7
   ATP + L-Lysine + UDP-N-acetylmuramoyl-L-alanyl-D-glutamate -> UDP-N-acetylmuramoyl-L-alanyl-gamma-D-glutamyl-L-lysine + ADP + Phosphate + H+  (cytosol)

8. UDP-N-acetylmuramoyl-L-alanyl-D-glutamyl-L-lysine:alanyl-D-alanine, EC 6.3.2.10
   UDP-N-acetylmuramoyl-L-alanyl-gamma-D-glutamyl-L-lysine + ATP + Ala-Ala -> UDPMurAc(oyl-L-Ala-D-gamma-Glu-L-Lys-D-Ala-D-Ala) + ADP + Phosphate + H+  (cytosol)

Genes: lxy:O159_16300, gva:HMPREF0424_1101, slac:SKTS_14590, gva:HMPREF0424_1105, slu:KE3_1649, gva:HMPREF0424_1104

Subsystem: Peptidoglycan biosynthesis